UTI89 (PaulineGHG/aucomana): pyrimidine ribonucleosides salvage I
Organism: an organism or community that the file does not name
3 reactions and 3 genes.

- H2O + H+ + cytidine -> uridine + ammonium in the cytosol. cytidine deaminase, encoded by (UTI89_C2879) or (UTI89_C2416).
- uridine + ATP -> UMP + H+ + ADP in the cytosol. uridine/cytidine kinase, encoded by UTI89_C2342.
- cytidine + ATP -> CMP + ADP + H+ in the cytosol. uridine/cytidine kinase, encoded by UTI89_C2342.